Cardiolipin Biosynthesis CL(i-12:0/i-21:0/i-13:0/i-20:0) (SMP0054111, PW055019)

Organism: Homo sapiens
Category: Disease

Description:
Cardiolipin (CL) is an important component of the inner mitochondrial membrane where it constitutes about 20% of the total lipid composition. It is essential for the optimal function of numerous enzymes that are involved in mitochondrial energy metabolism. (Wikipedia) Cardiolipin biosynthesis occurs mainly in the mitochondria, but there also exists an alternative synthesis route for CDP-diacylglycerol that takes place in the endoplasmic reticulum. This second route may supplement this pathway. All membrane-localized enzymes are coloured dark green in the image. First, dihydroxyacetone phosphate (or glycerone phosphate) from glycolysis is used by the cytosolic enzyme glycerol-3-phosphate dehydrogenase [NAD(+)] to synthesize sn-glycerol 3-phosphate. Second, the mitochondrial outer membrane enzyme glycerol-3-phosphate acyltransferase esterifies an acyl-group to the sn-1 position of sn-glycerol 3-phosphate to form 1-acyl-sn-glycerol 3-phosphate (lysophosphatidic acid or LPA). Third, the enzyme 1-acyl-sn-glycerol-3-phosphate acyltransferase converts LPA into phosphatidic acid (PA or 1,2-diacyl-sn-glycerol 3-phosphate) by esterifying an acyl-group to the sn-2 position of the glycerol backbone. PA is then transferred to the inner mitochondrial membrane to continue cardiolipin synthesis. Fourth, magnesium-dependent phosphatidate cytidylyltransferase catalyzes the conversion of PA into CDP-diacylglycerol. Fifth, CDP-diacylglycerol--glycerol-3-phosphate 3-phosphatidyltransferase synthesizes phosphatidylglycerophosphate (PGP). Sixth, phosphatidylglycerophosphatase and protein-tyrosine phosphatase dephosphorylates PGP to form phosphatidylglycerol (PG). Last, cardiolipin synthase catalyzes the synthesis of cardiolipin by transferring a phosphatidyl group from a second CDP-diacylglycerol to PG. It requires a divalent metal cation cofactor. Newly synthesized cardiolipins undergo remodeling, a process carried out by the enzyme tafazzin. A mutated tafazzin gene disrupts this post-synthetic remodeling and causes Barth syndrome (BTHS), an X-linked human disease (PMID: 16973164). BTHS patients seem to lack acyl specificity and consequently, many potential cardiolipin species can exist (PMID: 16226238).

Reactions:
1. NADH + Dihydroxyacetone phosphate + Hydrogen Ion => NAD + Glycerol 3-phosphate; catalyst: Glycerol-3-phosphate dehydrogenase [NAD(+)], cytoplasmic (GPD1)
2. Isododecanoyl-CoA + Glycerol 3-phosphate => Coenzyme A + LPA(i-12:0/0:0); catalyst: Glycerol-3-phosphate acyltransferase 1, mitochondrial (GPAM)
3. LPA(i-12:0/0:0) + Isoheneicosanoyl-CoA => Coenzyme A + PA(i-12:0/i-21:0); catalyst: 1-acyl-sn-glycerol-3-phosphate acyltransferase epsilon (AGPAT5)
4. Cytidine triphosphate + PA(i-12:0/i-21:0) => CDP-DG(i-12:0/i-21:0) + Pyrophosphate; catalyst: Phosphatidate cytidylyltransferase 2 (CDS2); EC 2.7.7.41
5. CDP-DG(i-12:0/i-21:0) + Glycerol 3-phosphate => Cytidine monophosphate + PGP(i-12:0/i-21:0); catalyst: CDP-diacylglycerol--glycerol-3-phosphate 3-phosphatidyltransferase, mitochondrial (PGS1); EC 2.7.8.5
6. Water + PGP(i-12:0/i-21:0) => Phosphate + PG(i-12:0/i-21:0); catalyst: Phosphatidylglycerophosphatase and protein-tyrosine phosphatase 1 (PTPMT1)
7. CDP-DG(i-13:0/i-20:0) + PG(i-12:0/i-21:0) => Cytidine monophosphate + CL(i-12:0/i-21:0/i-13:0/i-20:0); catalyst: Cardiolipin synthase (CRLS1)

Linked pathways:
Glycolysis via Dihydroxyacetone phosphate

Proteins:
Phosphatidate cytidylyltransferase 2 (CDS2, O95674); Cardiolipin synthase (CRLS1, Q9UJA2); CDP-diacylglycerol--glycerol-3-phosphate 3-phosphatidyltransferase, mitochondrial (PGS1, Q32NB8); Glycerol-3-phosphate acyltransferase 1, mitochondrial (GPAM, Q9HCL2); Glycerol-3-phosphate dehydrogenase [NAD(+)], cytoplasmic (GPD1, P21695); Phosphatidylglycerophosphatase and protein-tyrosine phosphatase 1 (PTPMT1, Q8WUK0); 1-acyl-sn-glycerol-3-phosphate acyltransferase epsilon (AGPAT5, Q9NUQ2)

Metabolites:
CDP-DG(i-12:0/i-21:0); CDP-DG(i-13:0/i-20:0); CL(i-12:0/i-21:0/i-13:0/i-20:0); Coenzyme A; Cytidine monophosphate; Cytidine triphosphate; Dihydroxyacetone phosphate; Glycerol 3-phosphate; Hydrogen Ion; Isododecanoyl-CoA; Isoheneicosanoyl-CoA; LPA(i-12:0/0:0); NAD; NADH; PA(i-12:0/i-21:0); PG(i-12:0/i-21:0); PGP(i-12:0/i-21:0); Phosphate; Pyrophosphate; Water

References:
PMID 16678169, PMID 21173190, PMID 22409430, PMID 18238778, PMID 16460752, PMID 24549054, PMID 7772607, PMID 14702039, PMID 17974005